ecModel_batch (SysBioChalmers/EnzymeConstrained_humanModels): Vitamin E metabolism (part 1 of 3)
Organism: Homo sapiens
341 reactions and 32 genes.

- 13-carboxy-gamma-tocotrienol + ATP + CoA + 3 H+ + H2O + NAD+ + O2 => 11-carboxy-gamma-tocotrienol + AMP + H2O2 + NADH + PPi + propanoyl-CoA in the mitochondria. HMR_6447, no gene assigned.
- 11-carboxy-gamma-tocotrienol + ATP + CoA + H+ + H2O + NAD+ + O2 => pmet_HMR_6448 in the mitochondria. (arm), encoded by ACAA1 or HSD17B10 or HADHA or ACOX3 or ACOT7 or ACOT8 or DECR1 or ACOT2 or ECHS1 or SLC27A1 or HSD17B4 or HADHB or HADH or SLC27A2 or SLC27A3 or AASDH or ACOX1 or ACSF2 or SLC27A4 or ACAA2 or ECI1 or ACSF3 or ACOT1 or ECI2 or AMACR or DECR2.
- 1.8769e-05 prot_P09110 [extracellular] + pmet_HMR_6448 [mitochondria] => 9-carboxy-gamma-tocotrienol [mitochondria] + acetyl-CoA [mitochondria] + AMP [mitochondria] + H2O2 [mitochondria] + NADH [mitochondria] + PPi [mitochondria]. (No1), encoded by ACAA1.
- 9-carboxy-gamma-tocotrienol + ATP + CoA + 3 H+ + H2O + NAD+ + O2 => pmet_HMR_6450 in the mitochondria. (arm), encoded by ACAA1 or HSD17B10 or HADHA or ACOX3 or ACOT7 or ACOT8 or ACOT2 or ECHS1 or SLC27A1 or HSD17B4 or HADHB or HADH or SLC27A2 or SLC27A3 or AASDH or ACOX1 or ACSF2 or SLC27A4 or ACAA2 or ACSF3 or ACOT1 or AMACR.
- 1.8769e-05 prot_P09110 [extracellular] + pmet_HMR_6450 [mitochondria] => 7-carboxy-gamma-tocotrienol [mitochondria] + AMP [mitochondria] + H2O2 [mitochondria] + NADH [mitochondria] + PPi [mitochondria] + propanoyl-CoA [mitochondria]. (No1), encoded by ACAA1.
- 7-carboxy-gamma-tocotrienol + ATP + CoA + 3 H+ + H2O + NAD+ + O2 => pmet_HMR_6451 in the mitochondria. (arm), encoded by ACAA1 or HSD17B10 or HADHA or ACOX3 or ACOT7 or ACOT8 or DECR1 or ACOT2 or ECHS1 or SLC27A1 or HSD17B4 or HADHB or HADH or SLC27A2 or SLC27A3 or AASDH or ACOX1 or ACSF2 or SLC27A4 or ACAA2 or ECI1 or ACSF3 or ACOT1 or ECI2 or AMACR or DECR2.
- 1.8769e-05 prot_P09110 [extracellular] + pmet_HMR_6451 [mitochondria] => 5-carboxy-gamma-chromanol [mitochondria] + acetyl-CoA [mitochondria] + AMP [mitochondria] + H2O2 [mitochondria] + NADH [mitochondria] + PPi [mitochondria]. (No1), encoded by ACAA1.
- 5-carboxy-gamma-chromanol + ATP + CoA + H+ + H2O + NAD+ + O2 => pmet_HMR_6453 in the mitochondria. (arm), encoded by ACAA1 or HSD17B10 or HADHA or ACOX3 or ACOT7 or ACOT8 or ACOT2 or ECHS1 or SLC27A1 or HSD17B4 or HADHB or HADH or SLC27A2 or SLC27A3 or AASDH or ACOX1 or ACSF2 or SLC27A4 or ACAA2 or ACSF3 or ACOT1 or AMACR.
- 1.8769e-05 prot_P09110 [extracellular] + pmet_HMR_6453 [mitochondria] => AMP [mitochondria] + gamma-carboxyethyl-hydroxychroman [mitochondria] + H2O2 [mitochondria] + NADH [mitochondria] + PPi [mitochondria] + propanoyl-CoA [mitochondria]. (No1), encoded by ACAA1.
- 1.5288e-07 prot_Q99714 [extracellular] + pmet_HMR_6453 [mitochondria] => AMP [mitochondria] + gamma-carboxyethyl-hydroxychroman [mitochondria] + H2O2 [mitochondria] + NADH [mitochondria] + PPi [mitochondria] + propanoyl-CoA [mitochondria]. (No2), encoded by HSD17B10.
- 2.3837e-06 prot_P40939 [extracellular] + pmet_HMR_6453 [mitochondria] => AMP [mitochondria] + gamma-carboxyethyl-hydroxychroman [mitochondria] + H2O2 [mitochondria] + NADH [mitochondria] + PPi [mitochondria] + propanoyl-CoA [mitochondria]. (No3), encoded by HADHA.
- 12.8601 prot_O15254 [extracellular] + pmet_HMR_6453 [mitochondria] => AMP [mitochondria] + gamma-carboxyethyl-hydroxychroman [mitochondria] + H2O2 [mitochondria] + NADH [mitochondria] + PPi [mitochondria] + propanoyl-CoA [mitochondria]. (No4), encoded by ACOX3.
- 8.4175e-07 prot_O00154 [extracellular] + pmet_HMR_6453 [mitochondria] => AMP [mitochondria] + gamma-carboxyethyl-hydroxychroman [mitochondria] + H2O2 [mitochondria] + NADH [mitochondria] + PPi [mitochondria] + propanoyl-CoA [mitochondria]. (No5), encoded by ACOT7.
- 1.5964e-07 prot_O14734 [extracellular] + pmet_HMR_6453 [mitochondria] => AMP [mitochondria] + gamma-carboxyethyl-hydroxychroman [mitochondria] + H2O2 [mitochondria] + NADH [mitochondria] + PPi [mitochondria] + propanoyl-CoA [mitochondria]. (No6), encoded by ACOT8.
- 8.4175e-07 prot_P49753 [extracellular] + pmet_HMR_6453 [mitochondria] => AMP [mitochondria] + gamma-carboxyethyl-hydroxychroman [mitochondria] + H2O2 [mitochondria] + NADH [mitochondria] + PPi [mitochondria] + propanoyl-CoA [mitochondria]. (No7), encoded by ACOT2.
- 4.9017e-08 prot_P30084 [extracellular] + pmet_HMR_6453 [mitochondria] => AMP [mitochondria] + gamma-carboxyethyl-hydroxychroman [mitochondria] + H2O2 [mitochondria] + NADH [mitochondria] + PPi [mitochondria] + propanoyl-CoA [mitochondria]. (No8), encoded by ECHS1.
- 4.6296e-05 prot_Q6PCB7 [extracellular] + pmet_HMR_6453 [mitochondria] => AMP [mitochondria] + gamma-carboxyethyl-hydroxychroman [mitochondria] + H2O2 [mitochondria] + NADH [mitochondria] + PPi [mitochondria] + propanoyl-CoA [mitochondria]. (No9), encoded by SLC27A1.
- 1.4172e-06 prot_P51659 [extracellular] + pmet_HMR_6453 [mitochondria] => AMP [mitochondria] + gamma-carboxyethyl-hydroxychroman [mitochondria] + H2O2 [mitochondria] + NADH [mitochondria] + PPi [mitochondria] + propanoyl-CoA [mitochondria]. (No10), encoded by HSD17B4.
- 1.8769e-05 prot_P55084 [extracellular] + pmet_HMR_6453 [mitochondria] => AMP [mitochondria] + gamma-carboxyethyl-hydroxychroman [mitochondria] + H2O2 [mitochondria] + NADH [mitochondria] + PPi [mitochondria] + propanoyl-CoA [mitochondria]. (No11), encoded by HADHB.
- 1.5288e-07 prot_Q16836 [extracellular] + pmet_HMR_6453 [mitochondria] => AMP [mitochondria] + gamma-carboxyethyl-hydroxychroman [mitochondria] + H2O2 [mitochondria] + NADH [mitochondria] + PPi [mitochondria] + propanoyl-CoA [mitochondria]. (No12), encoded by HADH.
- 0.0095785 prot_O14975 [extracellular] + pmet_HMR_6453 [mitochondria] => AMP [mitochondria] + gamma-carboxyethyl-hydroxychroman [mitochondria] + H2O2 [mitochondria] + NADH [mitochondria] + PPi [mitochondria] + propanoyl-CoA [mitochondria]. (No13), encoded by SLC27A2.
- 4.6296e-05 prot_Q5K4L6 [extracellular] + pmet_HMR_6453 [mitochondria] => AMP [mitochondria] + gamma-carboxyethyl-hydroxychroman [mitochondria] + H2O2 [mitochondria] + NADH [mitochondria] + PPi [mitochondria] + propanoyl-CoA [mitochondria]. (No14), encoded by SLC27A3.
- 4.6296e-05 prot_Q4L235 [extracellular] + pmet_HMR_6453 [mitochondria] => AMP [mitochondria] + gamma-carboxyethyl-hydroxychroman [mitochondria] + H2O2 [mitochondria] + NADH [mitochondria] + PPi [mitochondria] + propanoyl-CoA [mitochondria]. (No15), encoded by AASDH.
- 12.8601 prot_Q15067 [extracellular] + pmet_HMR_6453 [mitochondria] => AMP [mitochondria] + gamma-carboxyethyl-hydroxychroman [mitochondria] + H2O2 [mitochondria] + NADH [mitochondria] + PPi [mitochondria] + propanoyl-CoA [mitochondria]. (No16), encoded by ACOX1.
- 4.6296e-05 prot_Q96CM8 [extracellular] + pmet_HMR_6453 [mitochondria] => AMP [mitochondria] + gamma-carboxyethyl-hydroxychroman [mitochondria] + H2O2 [mitochondria] + NADH [mitochondria] + PPi [mitochondria] + propanoyl-CoA [mitochondria]. (No17), encoded by ACSF2.
- 4.6296e-05 prot_Q6P1M0 [extracellular] + pmet_HMR_6453 [mitochondria] => AMP [mitochondria] + gamma-carboxyethyl-hydroxychroman [mitochondria] + H2O2 [mitochondria] + NADH [mitochondria] + PPi [mitochondria] + propanoyl-CoA [mitochondria]. (No18), encoded by SLC27A4.
- 1.8769e-05 prot_P42765 [extracellular] + pmet_HMR_6453 [mitochondria] => AMP [mitochondria] + gamma-carboxyethyl-hydroxychroman [mitochondria] + H2O2 [mitochondria] + NADH [mitochondria] + PPi [mitochondria] + propanoyl-CoA [mitochondria]. (No19), encoded by ACAA2.
- 4.6296e-05 prot_Q4G176 [extracellular] + pmet_HMR_6453 [mitochondria] => AMP [mitochondria] + gamma-carboxyethyl-hydroxychroman [mitochondria] + H2O2 [mitochondria] + NADH [mitochondria] + PPi [mitochondria] + propanoyl-CoA [mitochondria]. (No20), encoded by ACSF3.
- 8.4175e-07 prot_Q86TX2 [extracellular] + pmet_HMR_6453 [mitochondria] => AMP [mitochondria] + gamma-carboxyethyl-hydroxychroman [mitochondria] + H2O2 [mitochondria] + NADH [mitochondria] + PPi [mitochondria] + propanoyl-CoA [mitochondria]. (No21), encoded by ACOT1.
- 4.5612e-06 prot_Q9UHK6 [extracellular] + pmet_HMR_6453 [mitochondria] => AMP [mitochondria] + gamma-carboxyethyl-hydroxychroman [mitochondria] + H2O2 [mitochondria] + NADH [mitochondria] + PPi [mitochondria] + propanoyl-CoA [mitochondria]. (No22), encoded by AMACR.
- 1.5288e-07 prot_Q99714 [extracellular] + pmet_HMR_6451 [mitochondria] => 5-carboxy-gamma-chromanol [mitochondria] + acetyl-CoA [mitochondria] + AMP [mitochondria] + H2O2 [mitochondria] + NADH [mitochondria] + PPi [mitochondria]. (No2), encoded by HSD17B10.
- 2.3837e-06 prot_P40939 [extracellular] + pmet_HMR_6451 [mitochondria] => 5-carboxy-gamma-chromanol [mitochondria] + acetyl-CoA [mitochondria] + AMP [mitochondria] + H2O2 [mitochondria] + NADH [mitochondria] + PPi [mitochondria]. (No3), encoded by HADHA.
- 12.8601 prot_O15254 [extracellular] + pmet_HMR_6451 [mitochondria] => 5-carboxy-gamma-chromanol [mitochondria] + acetyl-CoA [mitochondria] + AMP [mitochondria] + H2O2 [mitochondria] + NADH [mitochondria] + PPi [mitochondria]. (No4), encoded by ACOX3.
- 8.4175e-07 prot_O00154 [extracellular] + pmet_HMR_6451 [mitochondria] => 5-carboxy-gamma-chromanol [mitochondria] + acetyl-CoA [mitochondria] + AMP [mitochondria] + H2O2 [mitochondria] + NADH [mitochondria] + PPi [mitochondria]. (No5), encoded by ACOT7.
- 1.5964e-07 prot_O14734 [extracellular] + pmet_HMR_6451 [mitochondria] => 5-carboxy-gamma-chromanol [mitochondria] + acetyl-CoA [mitochondria] + AMP [mitochondria] + H2O2 [mitochondria] + NADH [mitochondria] + PPi [mitochondria]. (No6), encoded by ACOT8.
- 6.4094e-05 prot_Q16698 [extracellular] + pmet_HMR_6451 [mitochondria] => 5-carboxy-gamma-chromanol [mitochondria] + acetyl-CoA [mitochondria] + AMP [mitochondria] + H2O2 [mitochondria] + NADH [mitochondria] + PPi [mitochondria]. (No7), encoded by DECR1.
- 8.4175e-07 prot_P49753 [extracellular] + pmet_HMR_6451 [mitochondria] => 5-carboxy-gamma-chromanol [mitochondria] + acetyl-CoA [mitochondria] + AMP [mitochondria] + H2O2 [mitochondria] + NADH [mitochondria] + PPi [mitochondria]. (No8), encoded by ACOT2.
- 4.9017e-08 prot_P30084 [extracellular] + pmet_HMR_6451 [mitochondria] => 5-carboxy-gamma-chromanol [mitochondria] + acetyl-CoA [mitochondria] + AMP [mitochondria] + H2O2 [mitochondria] + NADH [mitochondria] + PPi [mitochondria]. (No9), encoded by ECHS1.
- 4.6296e-05 prot_Q6PCB7 [extracellular] + pmet_HMR_6451 [mitochondria] => 5-carboxy-gamma-chromanol [mitochondria] + acetyl-CoA [mitochondria] + AMP [mitochondria] + H2O2 [mitochondria] + NADH [mitochondria] + PPi [mitochondria]. (No10), encoded by SLC27A1.
- 1.4172e-06 prot_P51659 [extracellular] + pmet_HMR_6451 [mitochondria] => 5-carboxy-gamma-chromanol [mitochondria] + acetyl-CoA [mitochondria] + AMP [mitochondria] + H2O2 [mitochondria] + NADH [mitochondria] + PPi [mitochondria]. (No11), encoded by HSD17B4.
- 1.8769e-05 prot_P55084 [extracellular] + pmet_HMR_6451 [mitochondria] => 5-carboxy-gamma-chromanol [mitochondria] + acetyl-CoA [mitochondria] + AMP [mitochondria] + H2O2 [mitochondria] + NADH [mitochondria] + PPi [mitochondria]. (No12), encoded by HADHB.
- 1.5288e-07 prot_Q16836 [extracellular] + pmet_HMR_6451 [mitochondria] => 5-carboxy-gamma-chromanol [mitochondria] + acetyl-CoA [mitochondria] + AMP [mitochondria] + H2O2 [mitochondria] + NADH [mitochondria] + PPi [mitochondria]. (No13), encoded by HADH.
- 0.0095785 prot_O14975 [extracellular] + pmet_HMR_6451 [mitochondria] => 5-carboxy-gamma-chromanol [mitochondria] + acetyl-CoA [mitochondria] + AMP [mitochondria] + H2O2 [mitochondria] + NADH [mitochondria] + PPi [mitochondria]. (No14), encoded by SLC27A2.
- 4.6296e-05 prot_Q5K4L6 [extracellular] + pmet_HMR_6451 [mitochondria] => 5-carboxy-gamma-chromanol [mitochondria] + acetyl-CoA [mitochondria] + AMP [mitochondria] + H2O2 [mitochondria] + NADH [mitochondria] + PPi [mitochondria]. (No15), encoded by SLC27A3.
- 4.6296e-05 prot_Q4L235 [extracellular] + pmet_HMR_6451 [mitochondria] => 5-carboxy-gamma-chromanol [mitochondria] + acetyl-CoA [mitochondria] + AMP [mitochondria] + H2O2 [mitochondria] + NADH [mitochondria] + PPi [mitochondria]. (No16), encoded by AASDH.
- 12.8601 prot_Q15067 [extracellular] + pmet_HMR_6451 [mitochondria] => 5-carboxy-gamma-chromanol [mitochondria] + acetyl-CoA [mitochondria] + AMP [mitochondria] + H2O2 [mitochondria] + NADH [mitochondria] + PPi [mitochondria]. (No17), encoded by ACOX1.
- 4.6296e-05 prot_Q96CM8 [extracellular] + pmet_HMR_6451 [mitochondria] => 5-carboxy-gamma-chromanol [mitochondria] + acetyl-CoA [mitochondria] + AMP [mitochondria] + H2O2 [mitochondria] + NADH [mitochondria] + PPi [mitochondria]. (No18), encoded by ACSF2.
- 4.6296e-05 prot_Q6P1M0 [extracellular] + pmet_HMR_6451 [mitochondria] => 5-carboxy-gamma-chromanol [mitochondria] + acetyl-CoA [mitochondria] + AMP [mitochondria] + H2O2 [mitochondria] + NADH [mitochondria] + PPi [mitochondria]. (No19), encoded by SLC27A4.
- 1.8769e-05 prot_P42765 [extracellular] + pmet_HMR_6451 [mitochondria] => 5-carboxy-gamma-chromanol [mitochondria] + acetyl-CoA [mitochondria] + AMP [mitochondria] + H2O2 [mitochondria] + NADH [mitochondria] + PPi [mitochondria]. (No20), encoded by ACAA2.
- 1.0175e-05 prot_P42126 [extracellular] + pmet_HMR_6451 [mitochondria] => 5-carboxy-gamma-chromanol [mitochondria] + acetyl-CoA [mitochondria] + AMP [mitochondria] + H2O2 [mitochondria] + NADH [mitochondria] + PPi [mitochondria]. (No21), encoded by ECI1.
- 4.6296e-05 prot_Q4G176 [extracellular] + pmet_HMR_6451 [mitochondria] => 5-carboxy-gamma-chromanol [mitochondria] + acetyl-CoA [mitochondria] + AMP [mitochondria] + H2O2 [mitochondria] + NADH [mitochondria] + PPi [mitochondria]. (No22), encoded by ACSF3.
- 8.4175e-07 prot_Q86TX2 [extracellular] + pmet_HMR_6451 [mitochondria] => 5-carboxy-gamma-chromanol [mitochondria] + acetyl-CoA [mitochondria] + AMP [mitochondria] + H2O2 [mitochondria] + NADH [mitochondria] + PPi [mitochondria]. (No23), encoded by ACOT1.
- 1.0175e-05 prot_O75521 [extracellular] + pmet_HMR_6451 [mitochondria] => 5-carboxy-gamma-chromanol [mitochondria] + acetyl-CoA [mitochondria] + AMP [mitochondria] + H2O2 [mitochondria] + NADH [mitochondria] + PPi [mitochondria]. (No24), encoded by ECI2.
- 4.5612e-06 prot_Q9UHK6 [extracellular] + pmet_HMR_6451 [mitochondria] => 5-carboxy-gamma-chromanol [mitochondria] + acetyl-CoA [mitochondria] + AMP [mitochondria] + H2O2 [mitochondria] + NADH [mitochondria] + PPi [mitochondria]. (No25), encoded by AMACR.
- 6.4094e-05 prot_Q9NUI1 [extracellular] + pmet_HMR_6451 [mitochondria] => 5-carboxy-gamma-chromanol [mitochondria] + acetyl-CoA [mitochondria] + AMP [mitochondria] + H2O2 [mitochondria] + NADH [mitochondria] + PPi [mitochondria]. (No26), encoded by DECR2.
- 1.5288e-07 prot_Q99714 [extracellular] + pmet_HMR_6450 [mitochondria] => 7-carboxy-gamma-tocotrienol [mitochondria] + AMP [mitochondria] + H2O2 [mitochondria] + NADH [mitochondria] + PPi [mitochondria] + propanoyl-CoA [mitochondria]. (No2), encoded by HSD17B10.
- 2.3837e-06 prot_P40939 [extracellular] + pmet_HMR_6450 [mitochondria] => 7-carboxy-gamma-tocotrienol [mitochondria] + AMP [mitochondria] + H2O2 [mitochondria] + NADH [mitochondria] + PPi [mitochondria] + propanoyl-CoA [mitochondria]. (No3), encoded by HADHA.
- 12.8601 prot_O15254 [extracellular] + pmet_HMR_6450 [mitochondria] => 7-carboxy-gamma-tocotrienol [mitochondria] + AMP [mitochondria] + H2O2 [mitochondria] + NADH [mitochondria] + PPi [mitochondria] + propanoyl-CoA [mitochondria]. (No4), encoded by ACOX3.
- 8.4175e-07 prot_O00154 [extracellular] + pmet_HMR_6450 [mitochondria] => 7-carboxy-gamma-tocotrienol [mitochondria] + AMP [mitochondria] + H2O2 [mitochondria] + NADH [mitochondria] + PPi [mitochondria] + propanoyl-CoA [mitochondria]. (No5), encoded by ACOT7.
- 1.5964e-07 prot_O14734 [extracellular] + pmet_HMR_6450 [mitochondria] => 7-carboxy-gamma-tocotrienol [mitochondria] + AMP [mitochondria] + H2O2 [mitochondria] + NADH [mitochondria] + PPi [mitochondria] + propanoyl-CoA [mitochondria]. (No6), encoded by ACOT8.
- 8.4175e-07 prot_P49753 [extracellular] + pmet_HMR_6450 [mitochondria] => 7-carboxy-gamma-tocotrienol [mitochondria] + AMP [mitochondria] + H2O2 [mitochondria] + NADH [mitochondria] + PPi [mitochondria] + propanoyl-CoA [mitochondria]. (No7), encoded by ACOT2.
- 4.9017e-08 prot_P30084 [extracellular] + pmet_HMR_6450 [mitochondria] => 7-carboxy-gamma-tocotrienol [mitochondria] + AMP [mitochondria] + H2O2 [mitochondria] + NADH [mitochondria] + PPi [mitochondria] + propanoyl-CoA [mitochondria]. (No8), encoded by ECHS1.
- 4.6296e-05 prot_Q6PCB7 [extracellular] + pmet_HMR_6450 [mitochondria] => 7-carboxy-gamma-tocotrienol [mitochondria] + AMP [mitochondria] + H2O2 [mitochondria] + NADH [mitochondria] + PPi [mitochondria] + propanoyl-CoA [mitochondria]. (No9), encoded by SLC27A1.
- 1.4172e-06 prot_P51659 [extracellular] + pmet_HMR_6450 [mitochondria] => 7-carboxy-gamma-tocotrienol [mitochondria] + AMP [mitochondria] + H2O2 [mitochondria] + NADH [mitochondria] + PPi [mitochondria] + propanoyl-CoA [mitochondria]. (No10), encoded by HSD17B4.
- 1.8769e-05 prot_P55084 [extracellular] + pmet_HMR_6450 [mitochondria] => 7-carboxy-gamma-tocotrienol [mitochondria] + AMP [mitochondria] + H2O2 [mitochondria] + NADH [mitochondria] + PPi [mitochondria] + propanoyl-CoA [mitochondria]. (No11), encoded by HADHB.
- 1.5288e-07 prot_Q16836 [extracellular] + pmet_HMR_6450 [mitochondria] => 7-carboxy-gamma-tocotrienol [mitochondria] + AMP [mitochondria] + H2O2 [mitochondria] + NADH [mitochondria] + PPi [mitochondria] + propanoyl-CoA [mitochondria]. (No12), encoded by HADH.
- 0.0095785 prot_O14975 [extracellular] + pmet_HMR_6450 [mitochondria] => 7-carboxy-gamma-tocotrienol [mitochondria] + AMP [mitochondria] + H2O2 [mitochondria] + NADH [mitochondria] + PPi [mitochondria] + propanoyl-CoA [mitochondria]. (No13), encoded by SLC27A2.
- 4.6296e-05 prot_Q5K4L6 [extracellular] + pmet_HMR_6450 [mitochondria] => 7-carboxy-gamma-tocotrienol [mitochondria] + AMP [mitochondria] + H2O2 [mitochondria] + NADH [mitochondria] + PPi [mitochondria] + propanoyl-CoA [mitochondria]. (No14), encoded by SLC27A3.
- 4.6296e-05 prot_Q4L235 [extracellular] + pmet_HMR_6450 [mitochondria] => 7-carboxy-gamma-tocotrienol [mitochondria] + AMP [mitochondria] + H2O2 [mitochondria] + NADH [mitochondria] + PPi [mitochondria] + propanoyl-CoA [mitochondria]. (No15), encoded by AASDH.
- 12.8601 prot_Q15067 [extracellular] + pmet_HMR_6450 [mitochondria] => 7-carboxy-gamma-tocotrienol [mitochondria] + AMP [mitochondria] + H2O2 [mitochondria] + NADH [mitochondria] + PPi [mitochondria] + propanoyl-CoA [mitochondria]. (No16), encoded by ACOX1.
- 4.6296e-05 prot_Q96CM8 [extracellular] + pmet_HMR_6450 [mitochondria] => 7-carboxy-gamma-tocotrienol [mitochondria] + AMP [mitochondria] + H2O2 [mitochondria] + NADH [mitochondria] + PPi [mitochondria] + propanoyl-CoA [mitochondria]. (No17), encoded by ACSF2.
- 4.6296e-05 prot_Q6P1M0 [extracellular] + pmet_HMR_6450 [mitochondria] => 7-carboxy-gamma-tocotrienol [mitochondria] + AMP [mitochondria] + H2O2 [mitochondria] + NADH [mitochondria] + PPi [mitochondria] + propanoyl-CoA [mitochondria]. (No18), encoded by SLC27A4.
- 1.8769e-05 prot_P42765 [extracellular] + pmet_HMR_6450 [mitochondria] => 7-carboxy-gamma-tocotrienol [mitochondria] + AMP [mitochondria] + H2O2 [mitochondria] + NADH [mitochondria] + PPi [mitochondria] + propanoyl-CoA [mitochondria]. (No19), encoded by ACAA2.
- 4.6296e-05 prot_Q4G176 [extracellular] + pmet_HMR_6450 [mitochondria] => 7-carboxy-gamma-tocotrienol [mitochondria] + AMP [mitochondria] + H2O2 [mitochondria] + NADH [mitochondria] + PPi [mitochondria] + propanoyl-CoA [mitochondria]. (No20), encoded by ACSF3.
- 8.4175e-07 prot_Q86TX2 [extracellular] + pmet_HMR_6450 [mitochondria] => 7-carboxy-gamma-tocotrienol [mitochondria] + AMP [mitochondria] + H2O2 [mitochondria] + NADH [mitochondria] + PPi [mitochondria] + propanoyl-CoA [mitochondria]. (No21), encoded by ACOT1.
- 4.5612e-06 prot_Q9UHK6 [extracellular] + pmet_HMR_6450 [mitochondria] => 7-carboxy-gamma-tocotrienol [mitochondria] + AMP [mitochondria] + H2O2 [mitochondria] + NADH [mitochondria] + PPi [mitochondria] + propanoyl-CoA [mitochondria]. (No22), encoded by AMACR.
- 1.5288e-07 prot_Q99714 [extracellular] + pmet_HMR_6448 [mitochondria] => 9-carboxy-gamma-tocotrienol [mitochondria] + acetyl-CoA [mitochondria] + AMP [mitochondria] + H2O2 [mitochondria] + NADH [mitochondria] + PPi [mitochondria]. (No2), encoded by HSD17B10.
- 2.3837e-06 prot_P40939 [extracellular] + pmet_HMR_6448 [mitochondria] => 9-carboxy-gamma-tocotrienol [mitochondria] + acetyl-CoA [mitochondria] + AMP [mitochondria] + H2O2 [mitochondria] + NADH [mitochondria] + PPi [mitochondria]. (No3), encoded by HADHA.
- 12.8601 prot_O15254 [extracellular] + pmet_HMR_6448 [mitochondria] => 9-carboxy-gamma-tocotrienol [mitochondria] + acetyl-CoA [mitochondria] + AMP [mitochondria] + H2O2 [mitochondria] + NADH [mitochondria] + PPi [mitochondria]. (No4), encoded by ACOX3.
- 8.4175e-07 prot_O00154 [extracellular] + pmet_HMR_6448 [mitochondria] => 9-carboxy-gamma-tocotrienol [mitochondria] + acetyl-CoA [mitochondria] + AMP [mitochondria] + H2O2 [mitochondria] + NADH [mitochondria] + PPi [mitochondria]. (No5), encoded by ACOT7.
- 1.5964e-07 prot_O14734 [extracellular] + pmet_HMR_6448 [mitochondria] => 9-carboxy-gamma-tocotrienol [mitochondria] + acetyl-CoA [mitochondria] + AMP [mitochondria] + H2O2 [mitochondria] + NADH [mitochondria] + PPi [mitochondria]. (No6), encoded by ACOT8.
- 6.4094e-05 prot_Q16698 [extracellular] + pmet_HMR_6448 [mitochondria] => 9-carboxy-gamma-tocotrienol [mitochondria] + acetyl-CoA [mitochondria] + AMP [mitochondria] + H2O2 [mitochondria] + NADH [mitochondria] + PPi [mitochondria]. (No7), encoded by DECR1.
- 8.4175e-07 prot_P49753 [extracellular] + pmet_HMR_6448 [mitochondria] => 9-carboxy-gamma-tocotrienol [mitochondria] + acetyl-CoA [mitochondria] + AMP [mitochondria] + H2O2 [mitochondria] + NADH [mitochondria] + PPi [mitochondria]. (No8), encoded by ACOT2.
- 4.9017e-08 prot_P30084 [extracellular] + pmet_HMR_6448 [mitochondria] => 9-carboxy-gamma-tocotrienol [mitochondria] + acetyl-CoA [mitochondria] + AMP [mitochondria] + H2O2 [mitochondria] + NADH [mitochondria] + PPi [mitochondria]. (No9), encoded by ECHS1.
- 4.6296e-05 prot_Q6PCB7 [extracellular] + pmet_HMR_6448 [mitochondria] => 9-carboxy-gamma-tocotrienol [mitochondria] + acetyl-CoA [mitochondria] + AMP [mitochondria] + H2O2 [mitochondria] + NADH [mitochondria] + PPi [mitochondria]. (No10), encoded by SLC27A1.
- 1.4172e-06 prot_P51659 [extracellular] + pmet_HMR_6448 [mitochondria] => 9-carboxy-gamma-tocotrienol [mitochondria] + acetyl-CoA [mitochondria] + AMP [mitochondria] + H2O2 [mitochondria] + NADH [mitochondria] + PPi [mitochondria]. (No11), encoded by HSD17B4.
- 1.8769e-05 prot_P55084 [extracellular] + pmet_HMR_6448 [mitochondria] => 9-carboxy-gamma-tocotrienol [mitochondria] + acetyl-CoA [mitochondria] + AMP [mitochondria] + H2O2 [mitochondria] + NADH [mitochondria] + PPi [mitochondria]. (No12), encoded by HADHB.
- 1.5288e-07 prot_Q16836 [extracellular] + pmet_HMR_6448 [mitochondria] => 9-carboxy-gamma-tocotrienol [mitochondria] + acetyl-CoA [mitochondria] + AMP [mitochondria] + H2O2 [mitochondria] + NADH [mitochondria] + PPi [mitochondria]. (No13), encoded by HADH.
- 0.0095785 prot_O14975 [extracellular] + pmet_HMR_6448 [mitochondria] => 9-carboxy-gamma-tocotrienol [mitochondria] + acetyl-CoA [mitochondria] + AMP [mitochondria] + H2O2 [mitochondria] + NADH [mitochondria] + PPi [mitochondria]. (No14), encoded by SLC27A2.
- 4.6296e-05 prot_Q5K4L6 [extracellular] + pmet_HMR_6448 [mitochondria] => 9-carboxy-gamma-tocotrienol [mitochondria] + acetyl-CoA [mitochondria] + AMP [mitochondria] + H2O2 [mitochondria] + NADH [mitochondria] + PPi [mitochondria]. (No15), encoded by SLC27A3.
- 4.6296e-05 prot_Q4L235 [extracellular] + pmet_HMR_6448 [mitochondria] => 9-carboxy-gamma-tocotrienol [mitochondria] + acetyl-CoA [mitochondria] + AMP [mitochondria] + H2O2 [mitochondria] + NADH [mitochondria] + PPi [mitochondria]. (No16), encoded by AASDH.
- 12.8601 prot_Q15067 [extracellular] + pmet_HMR_6448 [mitochondria] => 9-carboxy-gamma-tocotrienol [mitochondria] + acetyl-CoA [mitochondria] + AMP [mitochondria] + H2O2 [mitochondria] + NADH [mitochondria] + PPi [mitochondria]. (No17), encoded by ACOX1.
- 4.6296e-05 prot_Q96CM8 [extracellular] + pmet_HMR_6448 [mitochondria] => 9-carboxy-gamma-tocotrienol [mitochondria] + acetyl-CoA [mitochondria] + AMP [mitochondria] + H2O2 [mitochondria] + NADH [mitochondria] + PPi [mitochondria]. (No18), encoded by ACSF2.
- 4.6296e-05 prot_Q6P1M0 [extracellular] + pmet_HMR_6448 [mitochondria] => 9-carboxy-gamma-tocotrienol [mitochondria] + acetyl-CoA [mitochondria] + AMP [mitochondria] + H2O2 [mitochondria] + NADH [mitochondria] + PPi [mitochondria]. (No19), encoded by SLC27A4.
- 1.8769e-05 prot_P42765 [extracellular] + pmet_HMR_6448 [mitochondria] => 9-carboxy-gamma-tocotrienol [mitochondria] + acetyl-CoA [mitochondria] + AMP [mitochondria] + H2O2 [mitochondria] + NADH [mitochondria] + PPi [mitochondria]. (No20), encoded by ACAA2.
- 1.0175e-05 prot_P42126 [extracellular] + pmet_HMR_6448 [mitochondria] => 9-carboxy-gamma-tocotrienol [mitochondria] + acetyl-CoA [mitochondria] + AMP [mitochondria] + H2O2 [mitochondria] + NADH [mitochondria] + PPi [mitochondria]. (No21), encoded by ECI1.
- 4.6296e-05 prot_Q4G176 [extracellular] + pmet_HMR_6448 [mitochondria] => 9-carboxy-gamma-tocotrienol [mitochondria] + acetyl-CoA [mitochondria] + AMP [mitochondria] + H2O2 [mitochondria] + NADH [mitochondria] + PPi [mitochondria]. (No22), encoded by ACSF3.
- 8.4175e-07 prot_Q86TX2 [extracellular] + pmet_HMR_6448 [mitochondria] => 9-carboxy-gamma-tocotrienol [mitochondria] + acetyl-CoA [mitochondria] + AMP [mitochondria] + H2O2 [mitochondria] + NADH [mitochondria] + PPi [mitochondria]. (No23), encoded by ACOT1.
- 1.0175e-05 prot_O75521 [extracellular] + pmet_HMR_6448 [mitochondria] => 9-carboxy-gamma-tocotrienol [mitochondria] + acetyl-CoA [mitochondria] + AMP [mitochondria] + H2O2 [mitochondria] + NADH [mitochondria] + PPi [mitochondria]. (No24), encoded by ECI2.
- 4.5612e-06 prot_Q9UHK6 [extracellular] + pmet_HMR_6448 [mitochondria] => 9-carboxy-gamma-tocotrienol [mitochondria] + acetyl-CoA [mitochondria] + AMP [mitochondria] + H2O2 [mitochondria] + NADH [mitochondria] + PPi [mitochondria]. (No25), encoded by AMACR.
- 6.4094e-05 prot_Q9NUI1 [extracellular] + pmet_HMR_6448 [mitochondria] => 9-carboxy-gamma-tocotrienol [mitochondria] + acetyl-CoA [mitochondria] + AMP [mitochondria] + H2O2 [mitochondria] + NADH [mitochondria] + PPi [mitochondria]. (No26), encoded by DECR2.
- 13-carboxy-gamma-tocopherol + ATP + CoA + H+ + H2O + NAD+ + O2 => 11-carboxy-gamma-chromanol + AMP + H2O2 + NADH + PPi + propanoyl-CoA in the mitochondria. HMR_6470, no gene assigned.
- 11-carboxy-gamma-chromanol + ATP + CoA + H+ + H2O + NAD+ + O2 => pmet_HMR_6471 in the mitochondria. (arm), encoded by ACAA1 or HSD17B10 or HADHA or ACOX3 or ACOT7 or ACOT8 or ACOT2 or ECHS1 or SLC27A1 or HSD17B4 or HADHB or HADH or SLC27A2 or SLC27A3 or AASDH or ACOX1 or ACSF2 or SLC27A4 or ACAA2 or ACSF3 or ACOT1 or AMACR.
- 1.8769e-05 prot_P09110 [extracellular] + pmet_HMR_6471 [mitochondria] => 9-carboxy-gamma-chromanol [mitochondria] + acetyl-CoA [mitochondria] + AMP [mitochondria] + H2O2 [mitochondria] + NADH [mitochondria] + PPi [mitochondria]. (No1), encoded by ACAA1.
- 9-carboxy-gamma-chromanol + ATP + CoA + H+ + H2O + NAD+ + O2 => pmet_HMR_6472 in the mitochondria. (arm), encoded by ACAA1 or HSD17B10 or HADHA or ACOX3 or ACOT7 or ACOT8 or ACOT2 or ECHS1 or SLC27A1 or HSD17B4 or HADHB or HADH or SLC27A2 or SLC27A3 or AASDH or ACOX1 or ACSF2 or SLC27A4 or ACAA2 or ACSF3 or ACOT1 or AMACR.
- 1.8769e-05 prot_P09110 [extracellular] + pmet_HMR_6472 [mitochondria] => 7-carboxy-gamma-chromanol [mitochondria] + AMP [mitochondria] + H2O2 [mitochondria] + NADH [mitochondria] + PPi [mitochondria] + propanoyl-CoA [mitochondria]. (No1), encoded by ACAA1.
- 7-carboxy-gamma-chromanol + ATP + CoA + H+ + H2O + NAD+ + O2 => pmet_HMR_6473 in the mitochondria. (arm), encoded by ACAA1 or HSD17B10 or HADHA or ACOX3 or ACOT7 or ACOT8 or ACOT2 or ECHS1 or SLC27A1 or HSD17B4 or HADHB or HADH or SLC27A2 or SLC27A3 or AASDH or ACOX1 or ACSF2 or SLC27A4 or ACAA2 or ACSF3 or ACOT1 or AMACR.
- 1.8769e-05 prot_P09110 [extracellular] + pmet_HMR_6473 [mitochondria] => 5-carboxy-gamma-chromanol [mitochondria] + acetyl-CoA [mitochondria] + AMP [mitochondria] + H2O2 [mitochondria] + NADH [mitochondria] + PPi [mitochondria]. (No1), encoded by ACAA1.
- 1.5288e-07 prot_Q99714 [extracellular] + pmet_HMR_6473 [mitochondria] => 5-carboxy-gamma-chromanol [mitochondria] + acetyl-CoA [mitochondria] + AMP [mitochondria] + H2O2 [mitochondria] + NADH [mitochondria] + PPi [mitochondria]. (No2), encoded by HSD17B10.
- 2.3837e-06 prot_P40939 [extracellular] + pmet_HMR_6473 [mitochondria] => 5-carboxy-gamma-chromanol [mitochondria] + acetyl-CoA [mitochondria] + AMP [mitochondria] + H2O2 [mitochondria] + NADH [mitochondria] + PPi [mitochondria]. (No3), encoded by HADHA.
- 12.8601 prot_O15254 [extracellular] + pmet_HMR_6473 [mitochondria] => 5-carboxy-gamma-chromanol [mitochondria] + acetyl-CoA [mitochondria] + AMP [mitochondria] + H2O2 [mitochondria] + NADH [mitochondria] + PPi [mitochondria]. (No4), encoded by ACOX3.